# Cardiolipin Biosynthesis CL(i-13:0/i-22:0/a-17:0/i-12:0) (SMP0060240, PW061190)

Organism: Homo sapiens
Category: Disease

## Description
Cardiolipin (CL) is an important component of the inner mitochondrial membrane where it constitutes about 20% of the total lipid composition. It is essential for the optimal function of numerous enzymes that are involved in mitochondrial energy metabolism. (Wikipedia) Cardiolipin biosynthesis occurs mainly in the mitochondria, but there also exists an alternative synthesis route for CDP-diacylglycerol that takes place in the endoplasmic reticulum. This second route may supplement this pathway. All membrane-localized enzymes are coloured dark green in the image. First, dihydroxyacetone phosphate (or glycerone phosphate) from glycolysis is used by the cytosolic enzyme glycerol-3-phosphate dehydrogenase [NAD(+)] to synthesize sn-glycerol 3-phosphate. Second, the mitochondrial outer membrane enzyme glycerol-3-phosphate acyltransferase esterifies an acyl-group to the sn-1 position of sn-glycerol 3-phosphate to form 1-acyl-sn-glycerol 3-phosphate (lysophosphatidic acid or LPA). Third, the enzyme 1-acyl-sn-glycerol-3-phosphate acyltransferase converts LPA into phosphatidic acid (PA or 1,2-diacyl-sn-glycerol 3-phosphate) by esterifying an acyl-group to the sn-2 position of the glycerol backbone. PA is then transferred to the inner mitochondrial membrane to continue cardiolipin synthesis. Fourth, magnesium-dependent phosphatidate cytidylyltransferase catalyzes the conversion of PA into CDP-diacylglycerol. Fifth, CDP-diacylglycerol--glycerol-3-phosphate 3-phosphatidyltransferase synthesizes phosphatidylglycerophosphate (PGP). Sixth, phosphatidylglycerophosphatase and protein-tyrosine phosphatase dephosphorylates PGP to form phosphatidylglycerol (PG). Last, cardiolipin synthase catalyzes the synthesis of cardiolipin by transferring a phosphatidyl group from a second CDP-diacylglycerol to PG. It requires a divalent metal cation cofactor. Newly synthesized cardiolipins undergo remodeling, a process carried out by the enzyme tafazzin. A mutated tafazzin gene disrupts this post-synthetic remodeling and causes Barth syndrome (BTHS), an X-linked human disease (PMID: 16973164). BTHS patients seem to lack acyl specificity and consequently, many potential cardiolipin species can exist (PMID: 16226238).

## Proteins
Phosphatidate cytidylyltransferase 2 (CDS2, O95674); Cardiolipin synthase (CRLS1, Q9UJA2); CDP-diacylglycerol--glycerol-3-phosphate 3-phosphatidyltransferase, mitochondrial (PGS1, Q32NB8); Glycerol-3-phosphate acyltransferase 1, mitochondrial (GPAM, Q9HCL2); Glycerol-3-phosphate dehydrogenase [NAD(+)], cytoplasmic (GPD1, P21695); Phosphatidylglycerophosphatase and protein-tyrosine phosphatase 1 (PTPMT1, Q8WUK0); 1-acyl-sn-glycerol-3-phosphate acyltransferase epsilon (AGPAT5, Q9NUQ2)

## Metabolites
CDP-DG(a-17:0/i-12:0); CDP-DG(i-13:0/i-22:0); CL(i-13:0/i-22:0/a-17:0/i-12:0); Coenzyme A; Cytidine monophosphate; Cytidine triphosphate; Dihydroxyacetone phosphate; Glycerol 3-phosphate; Hydrogen Ion; Isodocosanoyl-CoA; Isotridecanoyl-CoA; LPA(i-13:0/0:0); NAD; NADH; PA(i-13:0/i-22:0); PG(i-13:0/i-22:0); PGP(i-13:0/i-22:0); Phosphate; Pyrophosphate; Water

## Steps
1. NADH + Dihydroxyacetone phosphate + Hydrogen Ion => NAD + Glycerol 3-phosphate; catalyst: Glycerol-3-phosphate dehydrogenase [NAD(+)], cytoplasmic (GPD1)
2. Isotridecanoyl-CoA + Glycerol 3-phosphate => Coenzyme A + LPA(i-13:0/0:0); catalyst: Glycerol-3-phosphate acyltransferase 1, mitochondrial (GPAM)
3. LPA(i-13:0/0:0) + Isodocosanoyl-CoA => Coenzyme A + PA(i-13:0/i-22:0); catalyst: 1-acyl-sn-glycerol-3-phosphate acyltransferase epsilon (AGPAT5)
4. Cytidine triphosphate + PA(i-13:0/i-22:0) => CDP-DG(i-13:0/i-22:0) + Pyrophosphate; catalyst: Phosphatidate cytidylyltransferase 2 (CDS2); EC 2.7.7.41
5. CDP-DG(i-13:0/i-22:0) + Glycerol 3-phosphate => Cytidine monophosphate + PGP(i-13:0/i-22:0); catalyst: CDP-diacylglycerol--glycerol-3-phosphate 3-phosphatidyltransferase, mitochondrial (PGS1); EC 2.7.8.5
6. Water + PGP(i-13:0/i-22:0) => PG(i-13:0/i-22:0) + Phosphate; catalyst: Phosphatidylglycerophosphatase and protein-tyrosine phosphatase 1 (PTPMT1)
7. PG(i-13:0/i-22:0) + CDP-DG(a-17:0/i-12:0) => Cytidine monophosphate + CL(i-13:0/i-22:0/a-17:0/i-12:0); catalyst: Cardiolipin synthase (CRLS1)

## Linked pathways
Glycolysis via Dihydroxyacetone phosphate

## References
PMID 16678169, PMID 21173190, PMID 22409430, PMID 18238778, PMID 16460752, PMID 24549054, PMID 7772607, PMID 14702039, PMID 17974005